Amino sugar and nucleotide sugar metabolism in Bifidobacterium adolescentis ATCC 15703
Subsystem of Baa15703 (hariszaf/metabolic_toy_model), a genome-scale metabolic model of Bifidobacterium adolescentis ATCC 15703. It holds 6 reactions and 5 genes.
The model file names no subsystems; reactions are grouped by the subsystem or pathway that their identifiers have in BiGG, VMH, KEGG or MetaCyc, so a group may be only a fragment of its pathway.

- H2O + N-Acetyl-D-glucosamine 6-phosphate ⇌ Acetate + D-Glucosamine phosphate in the cytosol. N-Acetyl-D-glucosamine-6-phosphate amidohydrolase (EC 3.5.1.25), encoded by ENSB:0qz2uzy8G6shOaX.
- D-Glucosamine1-phosphate ⇌ D-Glucosamine phosphate in the cytosol. D-Glucosamine 1-phosphate 1,6-phosphomutase (EC 5.4.2.10), encoded by ENSB:y05ib1cYDD6U2BJ.
- NADP + UDP-MurNAc ⇌ NADPH + H+ + UDP-N-acetylglucosamine enolpyruvate in the cytosol. UDP-N-acetylmuramate:NADP+ oxidoreductase (EC 1.1.1.158, 1.3.1.98), encoded by ENSB:SAtDMWcKZWmlRM8.
- Acetyl-CoA + D-Glucosamine1-phosphate → CoA + H+ + N-Acetyl-D-glucosamine1-phosphate in the cytosol. Acetyl-CoA:D-glucosamine-1-phosphate N-acetyltransferase (EC 2.3.1.157), encoded by ENSB:xVRCBOQWUhTPZTm and ENSB:xVRCBOQWUhTPZTm.
- UTP + N-Acetyl-D-glucosamine1-phosphate → PPi + UDP-N-acetylglucosamine in the cytosol. UTP:N-acetyl-alpha-D-glucosamine-1-phosphate uridylyltransferase (EC 2.7.7.23), encoded by ENSB:xVRCBOQWUhTPZTm and ENSB:xVRCBOQWUhTPZTm.
- UDP-N-acetylglucosamine + Phosphoenolpyruvate → Phosphate + UDP-N-acetylglucosamine enolpyruvate in the cytosol. Phosphoenolpyruvate:UDP-N-acetyl-D-glucosamine 1-carboxyvinyl-transferase (EC 2.5.1.7), encoded by ENSB:R1HXAUE4wJjfvBE.

Genes: ENSB:0qz2uzy8G6shOaX, ENSB:SAtDMWcKZWmlRM8, ENSB:R1HXAUE4wJjfvBE, ENSB:xVRCBOQWUhTPZTm, ENSB:y05ib1cYDD6U2BJ